A KEGG organism pathway
Organism: Methylobacterium sp. NI91 (Prokaryotes > Bacteria > Alphaproteobacteria > Methylobacterium)
The steps and any description are KEGG's general ones. This genome's genes are matched to them by orthology.

## Reactions
- Trinitrotoluene => 4-Hydroxylamino-2,6-dinitrotoluene. Trinitrotoluene + 2 NADPH + 2 H+ <=> 4-Hydroxylamino-2,6-dinitrotoluene + 2 NADP+ + H2O (R08014, EC 1.-.-.-). Catalysed by N-ethylmaleimide reductase: GU700_09140, GU700_16185.
- Trinitrotoluene => 4-Hydroxylamino-2,6-dinitrotoluene. Trinitrotoluene + 2 NADH + 2 H+ <=> 4-Hydroxylamino-2,6-dinitrotoluene + 2 NAD+ + H2O (R08017, EC 1.-.-.-). Catalysed by N-ethylmaleimide reductase: GU700_09140, GU700_16185.
- Trinitrotoluene => 2-Hydroxylamino-4,6-dinitrotoluene. Trinitrotoluene + 2 NADH + 2 H+ <=> 2-Hydroxylamino-4,6-dinitrotoluene + 2 NAD+ + H2O (R08042, EC 1.-.-.-). Catalysed by N-ethylmaleimide reductase: GU700_09140, GU700_16185.

Name of this pathway: Nitrotoluene degradation - Methylobacterium sp. NI91
KEGG pathway meni00633
Class: Metabolism > Xenobiotics biodegradation and metabolism
